Transport in Caenorhabditis elegans (part 2 of 2)
Subsystem of mergedModel (LewisLabUCSD/celegans_reconciliation), a genome-scale metabolic model of Caenorhabditis elegans. It holds 442 reactions and 16 genes.

- ATP [mitochondrion] + dCDP [cytosol] -> ATP [cytosol] + dCDP [mitochondrion]. ATP and dCDP transport, encoded by ND. GENE_LIST:
Equation: atp[m] + dcdp[c] = atp[c] + dcdp[m]
- dTTP [cytosol] + dCDP [mitochondrion] -> dCDP [cytosol] + dTTP [mitochondrion]. dTTP and dCDP transport, encoded by ND. GENE_LIST:
Equation: dcdp[m] + dttp[c] = dcdp[c] + dttp[m]
- dCDP [cytosol] + dUDP [mitochondrion] -> dUDP [cytosol] + dCDP [mitochondrion]. dUDP and dCDP transport, encoded by ND. GENE_LIST:
Equation: dcdp[c] + dudp[m] = dcdp[m] + dudp[c]
- dUTP [cytosol] + dCDP [mitochondrion] -> dCDP [cytosol] + dUTP [mitochondrion]. dUTP and dCDP transport, encoded by ND. GENE_LIST:
Equation: dcdp[m] + dutp[c] = dcdp[c] + dutp[m]
- dCDP [cytosol] + dGDP [mitochondrion] -> dGDP [cytosol] + dCDP [mitochondrion]. dGDP and dCDP transport, encoded by ND. GENE_LIST:
Equation: dcdp[c] + dgdp[m] = dcdp[m] + dgdp[c]
- dGTP [cytosol] + dCDP [mitochondrion] -> dCDP [cytosol] + dGTP [mitochondrion]. dGTP and dCDP transport, encoded by ND. GENE_LIST:
Equation: dcdp[m] + dgtp[c] = dcdp[c] + dgtp[m]
- ADP [mitochondrion] + dCDP [cytosol] -> ADP [cytosol] + dCDP [mitochondrion]. ADP and dCDP transport, encoded by ND. GENE_LIST:
Equation: adp[m] + dcdp[c] = adp[c] + dcdp[m]
- dUDP [cytosol] + dCDP [mitochondrion] -> dCDP [cytosol] + dUDP [mitochondrion]. dUDP and dCDP transport, encoded by ND. GENE_LIST:
Equation: dcdp[m] + dudp[c] = dcdp[c] + dudp[m]
- dGDP [cytosol] + dUDP [mitochondrion] -> dUDP [cytosol] + dGDP [mitochondrion]. dUDP and dGDP transport, encoded by ND. GENE_LIST:
Equation: dgdp[c] + dudp[m] = dgdp[m] + dudp[c]
- dATP [cytosol] + dGDP [mitochondrion] -> dGDP [cytosol] + dATP [mitochondrion]. dGDP and dATP transport, encoded by ND. GENE_LIST:
Equation: datp[c] + dgdp[m] = datp[m] + dgdp[c]
- ATP [mitochondrion] + dGDP [cytosol] -> ATP [cytosol] + dGDP [mitochondrion]. dGDP and ATP transport, encoded by ND. GENE_LIST:
Equation: atp[m] + dgdp[c] = atp[c] + dgdp[m]
- dGTP [cytosol] + dGDP [mitochondrion] -> dGDP [cytosol] + dGTP [mitochondrion]. dGDP and dGTP transport, encoded by ND. GENE_LIST:
Equation: dgdp[m] + dgtp[c] = dgdp[c] + dgtp[m]
- dGDP [cytosol] + dTDP [mitochondrion] -> dTDP [cytosol] + dGDP [mitochondrion]. dTDP and dGDP transport, encoded by ND. GENE_LIST:
Equation: dgdp[c] + dtdp[m] = dgdp[m] + dtdp[c]
- dCTP [cytosol] + dGDP [mitochondrion] -> dGDP [cytosol] + dCTP [mitochondrion]. dGDP and dCTP transport, encoded by ND. GENE_LIST:
Equation: dctp[c] + dgdp[m] = dctp[m] + dgdp[c]
- dUTP [cytosol] + dGDP [mitochondrion] -> dGDP [cytosol] + dUTP [mitochondrion]. dUTP and dGDP transport, encoded by ND. GENE_LIST:
Equation: dgdp[m] + dutp[c] = dgdp[c] + dutp[m]
- dUDP [cytosol] + dGDP [mitochondrion] -> dGDP [cytosol] + dUDP [mitochondrion]. dUDP and dGDP transport, encoded by ND. GENE_LIST:
Equation: dgdp[m] + dudp[c] = dgdp[c] + dudp[m]
- dGTP [cytosol] + dUDP [mitochondrion] -> dUDP [cytosol] + dGTP [mitochondrion]. dUDP and dGTP transport, encoded by ND. GENE_LIST:
Equation: dgtp[c] + dudp[m] = dgtp[m] + dudp[c]
- ADP [mitochondrion] + dUDP [cytosol] -> ADP [cytosol] + dUDP [mitochondrion]. dUDP and ADP transport, encoded by ND. GENE_LIST:
Equation: adp[m] + dudp[c] = adp[c] + dudp[m]
- dUTP [cytosol] + dUDP [mitochondrion] -> dUDP [cytosol] + dUTP [mitochondrion]. dUDP and dUTP transport, encoded by ND. GENE_LIST:
Equation: dudp[m] + dutp[c] = dudp[c] + dutp[m]
- ATP [mitochondrion] + dUDP [cytosol] -> ATP [cytosol] + dUDP [mitochondrion]. dUDP and ATP transport, encoded by ND. GENE_LIST:
Equation: atp[m] + dudp[c] = atp[c] + dudp[m]
- dCTP [cytosol] + dUDP [mitochondrion] -> dUDP [cytosol] + dCTP [mitochondrion]. dUDP and dCTP transport, encoded by ND. GENE_LIST:
Equation: dctp[c] + dudp[m] = dctp[m] + dudp[c]
- dTTP [cytosol] + dUDP [mitochondrion] -> dUDP [cytosol] + dTTP [mitochondrion]. dTTP and dUDP transport, encoded by ND. GENE_LIST:
Equation: dttp[c] + dudp[m] = dttp[m] + dudp[c]
- dTDP [cytosol] + dGDP [mitochondrion] -> dGDP [cytosol] + dTDP [mitochondrion]. dTDP and dGDP transport, encoded by ND. GENE_LIST:
Equation: dgdp[m] + dtdp[c] = dgdp[c] + dtdp[m]
- dUTP [cytosol] + dTDP [mitochondrion] -> dTDP [cytosol] + dUTP [mitochondrion]. dTDP and dUTP transport, encoded by ND. GENE_LIST:
Equation: dtdp[m] + dutp[c] = dtdp[c] + dutp[m]
- ADP [mitochondrion] + dTDP [cytosol] -> ADP [cytosol] + dTDP [mitochondrion]. dTDP and ADP transport, encoded by ND. GENE_LIST:
Equation: adp[m] + dtdp[c] = adp[c] + dtdp[m]
- dTTP [cytosol] + dTDP [mitochondrion] -> dTDP [cytosol] + dTTP [mitochondrion]. dTDP and dTTP transport, encoded by ND. GENE_LIST:
Equation: dtdp[m] + dttp[c] = dtdp[c] + dttp[m]
- dTDP [cytosol] + dCDP [mitochondrion] -> dCDP [cytosol] + dTDP [mitochondrion]. dTDP and dCDP transport, encoded by ND. GENE_LIST:
Equation: dcdp[m] + dtdp[c] = dcdp[c] + dtdp[m]
- dGTP [cytosol] + dTDP [mitochondrion] -> dTDP [cytosol] + dGTP [mitochondrion]. dTDP and dGTP transport, encoded by ND. GENE_LIST:
Equation: dgtp[c] + dtdp[m] = dgtp[m] + dtdp[c]
- dATP [cytosol] + dCDP [mitochondrion] -> dCDP [cytosol] + dATP [mitochondrion]. dATP and dCDP transport, encoded by ND. GENE_LIST:
Equation: datp[c] + dcdp[m] = datp[m] + dcdp[c]
- dCTP [cytosol] + dCDP [mitochondrion] -> dCDP [cytosol] + dCTP [mitochondrion]. dCDP and dCTP transport, encoded by ND. GENE_LIST:
Equation: dcdp[m] + dctp[c] = dcdp[c] + dctp[m]
- ATP [mitochondrion] + dTTP [cytosol] -> ATP [cytosol] + dTTP [mitochondrion]. dTTP and ATP transport, encoded by ND. GENE_LIST:
Equation: atp[m] + dttp[c] = atp[c] + dttp[m]
- Sucrose [extracellular space] -> Sucrose [cytosol]. Sucrose transport, encoded by ND. GENE_LIST:
Equation: sucr[e] = sucr[c]
- NMN [extracellular space] -> NMN [cytosol]. NMN transport, encoded by ND. GENE_LIST:
Equation: nmn[e] = nmn[c]
- NMN [cytosol] <-> NMN [mitochondrion]. NMN transport, encoded by ND. GENE_LIST:
Equation: nmn[c] = nmn[m]
- Superoxide anion [cytosol] <-> Superoxide anion [mitochondrion]. Superoxide anion transport, encoded by ND. GENE_LIST:
Equation: o2s[c] = o2s[m]
- Inosine [extracellular space] <-> Inosine [cytosol]. Inosine transport, encoded by ND. GENE_LIST:
Equation: ins[e] = ins[c]
- Inosine [cytosol] <-> Inosine [mitochondrion]. Inosine transport, encoded by ND. GENE_LIST:
Equation: ins[c] = ins[m]
- globoside [cytosol] <-> globoside [extracellular space]. globoside  transport, encoded by ND. GENE_LIST:
Equation: gbside[c] = gbside[e]
- 2 ATP [cytosol] + 2 H2O [cytosol] + 3 5-Hydroxy-L-tryptophan [cytosol] -> 2 ADP [cytosol] + 2 H+ [cytosol] + 2 Phosphate [cytosol] + 3 5-Hydroxy-L-tryptophan [extracellular space]. 5-Hydroxy-L-tryptophan transport, encoded by ND. GENE_LIST:
Equation: (3.0) 5htrp[c] + (2.0) atp[c] + (2.0) h2o[c] = (3.0) 5htrp[e] + (2.0) adp[c] + (2.0) h[c] + (2.0) pi[c]
- Nicotinamide [extracellular space] -> Nicotinamide [cytosol]. Nicotinamide transport, encoded by ND. GENE_LIST:
Equation: ncam[e] = ncam[c]
- ATP [mitochondrion] + dUTP [cytosol] -> ATP [cytosol] + dUTP [mitochondrion]. dUTP and ATP transport, encoded by ND. GENE_LIST:
Equation: atp[m] + dutp[c] = atp[c] + dutp[m]
- pentaglutamyl folate (THF) [mitochondrion] -> pentaglutamyl folate (THF) [cytosol]. pentaglutamyl folate (THF) transport, encoded by ND. GENE_LIST:
Equation: 5thf[m] = 5thf[c]
- Maltose [extracellular space] <-> Maltose [cytosol]. Maltose transport, encoded by ND. GENE_LIST:
Equation: malt[e] = malt[c]
- L-Arginine [extracellular space] <-> L-Arginine [cytosol]. L-Arginine transport, encoded by ND. GENE_LIST:
Equation: arg-L[e] = arg-L[c]
- L-Arginine [cytosol] <-> L-Arginine [mitochondrion]. L-Arginine transport, encoded by ND. GENE_LIST:
Equation: arg-L[c] = arg-L[m]
- D-Galactose [extracellular space] <-> D-Galactose [cytosol]. D-Galactose transport, encoded by ND. GENE_LIST:
Equation: gal[e] = gal[c]
- Glycolaldehyde [extracellular space] <-> Glycolaldehyde [cytosol]. Glycolaldehyde transport, encoded by ND. GENE_LIST:
Equation: gcald[e] = gcald[c]
- Glycolaldehyde [cytosol] <-> Glycolaldehyde [mitochondrion]. Glycolaldehyde transport, encoded by ND. GENE_LIST:
Equation: gcald[c] = gcald[m]
- D-Glucosamine 6-phosphate [extracellular space] <-> D-Glucosamine 6-phosphate [cytosol]. D-Glucosamine 6-phosphate transport, encoded by ND. GENE_LIST:
Equation: gam6p[e] = gam6p[c]
- Cytidine [extracellular space] <-> Cytidine [cytosol]. Cytidine transport, encoded by ND. GENE_LIST:
Equation: cytd[e] = cytd[c]
- Cytidine [cytosol] <-> Cytidine [mitochondrion]. Cytidine transport, encoded by ND. GENE_LIST:
Equation: cytd[c] = cytd[m]
- Norepinephrine [extracellular space] <-> Norepinephrine [cytosol]. Norepinephrine transport, encoded by ND. GENE_LIST:
Equation: nrpphr[e] = nrpphr[c]
- Deoxyguanosine [extracellular space] <-> Deoxyguanosine [cytosol]. Deoxyguanosine transport, encoded by ND. GENE_LIST:
Equation: dgsn[e] = dgsn[c]
- Deoxyguanosine [cytosol] <-> Deoxyguanosine [mitochondrion]. Deoxyguanosine transport, encoded by ND. GENE_LIST:
Equation: dgsn[c] = dgsn[m]
- L-Aspartate [extracellular space] <-> L-Aspartate [cytosol]. L-Aspartate transport, encoded by ND. GENE_LIST:
Equation: asp-L[e] = asp-L[c]
- L-Aspartate [cytosol] <-> L-Aspartate [mitochondrion]. L-Aspartate transport, encoded by ND. GENE_LIST:
Equation: asp-L[c] = asp-L[m]
- L-Aspartate [cytosol] + 3-Sulfino-L-alanine [mitochondrion] <-> L-Aspartate [mitochondrion] + 3-Sulfino-L-alanine [cytosol]. L-Aspartate and 3-Sulfino-L-alanine transport, encoded by ND. GENE_LIST:
Equation: 3sala[m] + asp-L[c] = 3sala[c] + asp-L[m]
- 3 Sodium [extracellular space] + Selenate [extracellular space] <-> Selenate [cytosol] + 3 Sodium [cytosol]. Sodium and Selenate transport, encoded by ND. GENE_LIST:
Equation: (3.0) na1[e] + sel[e] = (3.0) na1[c] + sel[c]
- Thymidine [extracellular space] -> Thymidine [cytosol]. Thymidine transport, encoded by ND. GENE_LIST:
Equation: thymd[e] = thymd[c]
- Thymidine [cytosol] <-> Thymidine [mitochondrion]. Thymidine transport, encoded by ND. GENE_LIST:
Equation: thymd[c] = thymd[m]
- tetradecanoate (n-C14:0) [extracellular space] -> tetradecanoate (n-C14:0) [cytosol]. tetradecanoate (n-C14:0) transport, encoded by ND. GENE_LIST:
Equation: ttdca[e] = ttdca[c]
- L-Alanine [extracellular space] <-> L-Alanine [cytosol]. L-Alanine transport, encoded by ND. GENE_LIST:
Equation: ala-L[e] = ala-L[c]
- L-Alanine [cytosol] -> L-Alanine [mitochondrion]. alanine transport into mitochondria, encoded by ND. GENE_LIST:
Equation: ala-L[c] = ala-L[m]
- D-Mannose [extracellular space] <-> D-Mannose [cytosol]. D-Mannose transport, encoded by ND. GENE_LIST:
Equation: man[e] = man[c]
- Phosphate [cytosol] <-> Phosphate [mitochondrion]. Phosphate transport, encoded by ND. GENE_LIST:
Equation: pi[c] = pi[m]
- L-Tyrosine [extracellular space] <-> L-Tyrosine [cytosol]. L-Tyrosine transport, encoded by ND. GENE_LIST:
Equation: tyr-L[e] = tyr-L[c]
- L-Tyrosine [cytosol] <-> L-Tyrosine [mitochondrion]. L-Tyrosine transport, encoded by ND. GENE_LIST:
Equation: tyr-L[c] = tyr-L[m]
- 2-Hydroxybutyrate [extracellular space] <-> 2-Hydroxybutyrate [cytosol]. 2-Hydroxybutyrate transport, encoded by ND. GENE_LIST:
Equation: 2hb[e] = 2hb[c]
- Indole-3-acetate [cytosol] <-> Indole-3-acetate [mitochondrion]. Indole-3-acetate transport, encoded by ND. GENE_LIST:
Equation: ind3ac[c] = ind3ac[m]
- Indole-3-acetaldehyde [cytosol] <-> Indole-3-acetaldehyde [mitochondrion]. Indole-3-acetaldehyde transport, encoded by ND. GENE_LIST:
Equation: id3acald[c] = id3acald[m]
- 5,10-Methylenetetrahydrofolate [cytosol] <-> 5,10-Methylenetetrahydrofolate [mitochondrion]. 5,10-Methylenetetrahydrofolate transport, encoded by ND. GENE_LIST:
Equation: mlthf[c] = mlthf[m]
- Thiocyanate [mitochondrion] -> Thiocyanate [cytosol]. Thiocyanate transport, encoded by ND. GENE_LIST:
Equation: tcynt[m] = tcynt[c]
- Thiocyanate [cytosol] -> Thiocyanate [extracellular space]. Thiocyanate transport, encoded by ND. GENE_LIST:
Equation: tcynt[c] = tcynt[e]
- ADP [mitochondrion] + dCTP [cytosol] -> ADP [cytosol] + dCTP [mitochondrion]. ADP and dCTP transport, encoded by ND. GENE_LIST:
Equation: adp[m] + dctp[c] = adp[c] + dctp[m]
- L-Cysteine [extracellular space] <-> L-Cysteine [cytosol]. L-Cysteine transport, encoded by ND. GENE_LIST:
Equation: cys-L[e] = cys-L[c]
- L-Cysteine [cytosol] -> L-Cysteine [mitochondrion]. cysteine transport to mitochondria, encoded by ND. GENE_LIST:
Equation: cys-L[c] = cys-L[m]
- Deoxyadenosine [extracellular space] <-> Deoxyadenosine [cytosol]. Deoxyadenosine transport, encoded by ND. GENE_LIST:
Equation: dad-2[e] = dad-2[c]
- ADPribose [extracellular space] -> ADPribose [cytosol]. ADPribose transport, encoded by ND. GENE_LIST:
Equation: adprib[e] = adprib[c]
- ATP [mitochondrion] + dCTP [cytosol] -> ATP [cytosol] + dCTP [mitochondrion]. ATP and dCTP transport, encoded by ND. GENE_LIST:
Equation: atp[m] + dctp[c] = atp[c] + dctp[m]
- Peptidyl-L-lysine [extracellular space] <-> Peptidyl-L-lysine [cytosol]. Peptidyl-L-lysine transport, encoded by ND. GENE_LIST:
Equation: peplys[e] = peplys[c]
- Histone-L-Lysine [extracellular space] <-> Histone-L-Lysine [cytosol]. Histone-L-Lysine transport, encoded by ND. GENE_LIST:
Equation: Nlys[e] = Nlys[c]
- S-Adenosyl-L-homocysteine [cytosol] <-> S-Adenosyl-L-homocysteine [mitochondrion]. S-Adenosyl-L-homocysteine transport, encoded by ND. GENE_LIST:
Equation: ahcys[c] = ahcys[m]
- L-Carnitine [mitochondrion] + O-Acetylcarnitine [cytosol] -> L-Carnitine [cytosol] + O-Acetylcarnitine [mitochondrion]. O-Acetylcarnitine and L-Carnitine transport, encoded by ND. GENE_LIST:
Equation: acrn[c] + crn[m] = acrn[m] + crn[c]
- (S)-3-Methyl-2-oxopentanoate [cytosol] <-> (S)-3-Methyl-2-oxopentanoate [mitochondrion]. (S)-3-Methyl-2-oxopentanoate transport, encoded by ND. GENE_LIST:
Equation: 3mop[c] = 3mop[m]
- ceramide 1-phosphate [cytosol] <-> ceramide 1-phosphate [extracellular space]. Ceramide 1-phosphate transport, encoded by ND. GENE_LIST:
Equation: crmp[c] = crmp[e]
- Histamine [extracellular space] <-> Histamine [cytosol]. Histamine transport, encoded by ND. GENE_LIST:
Equation: hista[e] = hista[c]
- 3alpha,7alpha,12alpha-Trihydroxy-5beta-cholestanoate [mitochondrion] <-> 3alpha,7alpha,12alpha-Trihydroxy-5beta-cholestanoate [cytosol]. 3alpha,7alpha,12alpha-Trihydroxy-5beta-cholestanoate transport, encoded by ND. GENE_LIST:
Equation: thcholstoic[m] = thcholstoic[c]
- D-Xylose [extracellular space] <-> D-Xylose [cytosol]. D-Xylose transport, encoded by ND. GENE_LIST:
Equation: xyl-D[e] = xyl-D[c]
- 2 Sodium [extracellular space] + Taurine [extracellular space] <-> Taurine [cytosol] + 2 Sodium [cytosol]. Taurine and Sodium transport, encoded by ND. GENE_LIST:
Equation: (2.0) na1[e] + taur[e] = (2.0) na1[c] + taur[c]
- 3-Methylimidazoleacetic acid [cytosol] <-> 3-Methylimidazoleacetic acid [extracellular space]. 3-Methylimidazoleacetic acid transport, encoded by ND. GENE_LIST:
Equation: 3mlda[c] = 3mlda[e]
- Serotonin [extracellular space] <-> Serotonin [cytosol]. Serotonin transport, encoded by ND. GENE_LIST:
Equation: srtn[e] = srtn[c]
- Oxidized glutathione [extracellular space] -> Oxidized glutathione [cytosol]. Oxidized glutathione transport, encoded by ND. GENE_LIST:
Equation: gthox[e] = gthox[c]
- S-Adenosyl-L-methionine [extracellular space] -> S-Adenosyl-L-methionine [cytosol]. S-Adenosyl-L-methionine transport, encoded by ND. GENE_LIST:
Equation: amet[e] = amet[c]
- S-Adenosyl-L-methionine [cytosol] <-> S-Adenosyl-L-methionine [mitochondrion]. S-Adenosyl-L-methionine transport, encoded by ND. GENE_LIST:
Equation: amet[c] = amet[m]
- Adenosine [extracellular space] <-> Adenosine [cytosol]. Adenosine transport, encoded by ND. GENE_LIST:
Equation: adn[e] = adn[c]
- Adenosine [cytosol] <-> Adenosine [mitochondrion]. Adenosine transport, encoded by ND. GENE_LIST:
Equation: adn[c] = adn[m]
- Pyruvate [extracellular space] <-> Pyruvate [cytosol]. Pyruvate transport, encoded by ND. GENE_LIST:
Equation: pyr[e] = pyr[c]
- Pyruvate [cytosol] <-> Pyruvate [mitochondrion]. Pyruvate transport, encoded by ND. GENE_LIST:
Equation: pyr[c] = pyr[m]
- Guanosine [extracellular space] <-> Guanosine [cytosol]. Guanosine transport, encoded by ND. GENE_LIST:
Equation: gsn[e] = gsn[c]
- Guanosine [cytosol] <-> Guanosine [mitochondrion]. Guanosine transport, encoded by ND. GENE_LIST:
Equation: gsn[c] = gsn[m]
- 7-alpha,27-Dihydroxycholesterol [cytosol] <-> 7-alpha,27-Dihydroxycholesterol [extracellular space]. 7-alpha,27-Dihydroxycholesterol transport, encoded by ND. GENE_LIST:
Equation: xoltri27[c] = xoltri27[e]
- Adenine [extracellular space] <-> Adenine [cytosol]. Adenine transport, encoded by ND. GENE_LIST:
Equation: ade[e] = ade[c]
- Adenine [cytosol] <-> Adenine [mitochondrion]. Adenine transport, encoded by ND. GENE_LIST:
Equation: ade[c] = ade[m]
- ATP [cytosol] + H2O [cytosol] + 1-Methylnicotinamide [cytosol] -> ADP [cytosol] + H+ [cytosol] + Phosphate [cytosol] + 1-Methylnicotinamide [extracellular space]. 1-Methylnicotinamide transport, encoded by ND. GENE_LIST:
Equation: 1mncam[c] + atp[c] + h2o[c] = 1mncam[e] + adp[c] + h[c] + pi[c]
- Vaccenic acid [extracellular space] <-> Vaccenic acid [cytosol]. Vaccenic acid transport, encoded by ND. GENE_LIST:
Equation: vacc[e] = vacc[c]
- 3,4-Dihydroxyphenylethyleneglycol [cytosol] <-> 3,4-Dihydroxyphenylethyleneglycol [extracellular space]. 3,4-Dihydroxyphenylethyleneglycol transport, encoded by ND. GENE_LIST:
Equation: 34dhoxpeg[c] = 34dhoxpeg[e]
- Deoxyuridine [extracellular space] <-> Deoxyuridine [cytosol]. Deoxyuridine transport, encoded by ND. GENE_LIST:
Equation: duri[e] = duri[c]
- Formaldehyde [mitochondrion] <-> Formaldehyde [cytosol]. Formaldehyde transport, encoded by ND. GENE_LIST:
Equation: fald[m] = fald[c]
- Acetoacetate [extracellular space] <-> Acetoacetate [cytosol]. Acetoacetate transport, encoded by ND. GENE_LIST:
Equation: acac[e] = acac[c]
- Acetoacetate [cytosol] <-> Acetoacetate [mitochondrion]. Acetoacetate transport, encoded by ND. GENE_LIST:
Equation: acac[c] = acac[m]
- L-Asparagine [extracellular space] <-> L-Asparagine [cytosol]. L-Asparagine transport, encoded by ND. GENE_LIST:
Equation: asn-L[e] = asn-L[c]
- L-Asparagine [cytosol] <-> L-Asparagine [mitochondrion]. L-Asparagine transport, encoded by ND. GENE_LIST:
Equation: asn-L[c] = asn-L[m]
- L-Threonine [extracellular space] <-> L-Threonine [cytosol]. L-Threonine transport, encoded by ND. GENE_LIST:
Equation: thr-L[e] = thr-L[c]
- L-Threonine [cytosol] <-> L-Threonine [mitochondrion]. L-Threonine transport, encoded by ND. GENE_LIST:
Equation: thr-L[c] = thr-L[m]
- Spermine [extracellular space] -> Spermine [cytosol]. Spermine transport, encoded by ND. GENE_LIST:
Equation: sprm[e] = sprm[c]
- Glyoxylate [cytosol] <-> Glyoxylate [mitochondrion]. Glyoxylate transport, encoded by ND. GENE_LIST:
Equation: glx[c] = glx[m]
- taurocholic acid [extracellular space] <-> taurocholic acid [cytosol]. taurocholic acid transport, encoded by ND. GENE_LIST:
Equation: tchola[e] = tchola[c]
- D-Alanine [extracellular space] <-> D-Alanine [cytosol]. D-Alanine transport, encoded by ND. GENE_LIST:
Equation: ala-D[e] = ala-D[c]
- D-Ribose [extracellular space] <-> D-Ribose [cytosol]. D-Ribose transport, encoded by ND. GENE_LIST:
Equation: rib-D[e] = rib-D[c]
- D-Erythrose 4-phosphate [cytosol] <-> D-Erythrose 4-phosphate [mitochondrion]. D-Erythrose 4-phosphate transport, encoded by ND. GENE_LIST:
Equation: e4p[c] = e4p[m]
- CMP [cytosol] <-> CMP [mitochondrion]. CMP transport, encoded by ND. GENE_LIST:
Equation: cmp[c] = cmp[m]
- Oxaloacetate [cytosol] <-> Oxaloacetate [mitochondrion]. Oxaloacetate transport, encoded by ND. GENE_LIST:
Equation: oaa[c] = oaa[m]
- Dihydroneopterin [cytosol] <-> Dihydroneopterin [mitochondrion]. Dihydroneopterin transport, encoded by ND. GENE_LIST:
Equation: dhnpt[c] = dhnpt[m]
- 4-Hydroxy-2-oxoglutarate [cytosol] <-> 4-Hydroxy-2-oxoglutarate [mitochondrion]. 4-Hydroxy-2-oxoglutarate transport, encoded by ND. GENE_LIST:
Equation: 4h2oglt[c] = 4h2oglt[m]
- Dopamine [extracellular space] <-> Dopamine [cytosol]. Dopamine transport, encoded by ND. GENE_LIST:
Equation: dopa[e] = dopa[c]
- retinoyl glucuronide [cytosol] -> retinoyl glucuronide [extracellular space]. retinoyl glucuronide transport, encoded by ND. GENE_LIST:
Equation: retnglc[c] = retnglc[e]
- arachidonic acid [extracellular space] <-> arachidonic acid [cytosol]. arachidonic acid transport, encoded by ND. GENE_LIST:
Equation: arachd[e] = arachd[c]
- Uridine [extracellular space] <-> Uridine [cytosol]. Uridine transport, encoded by ND. GENE_LIST:
Equation: uri[e] = uri[c]
- Uridine [cytosol] <-> Uridine [mitochondrion]. Uridine transport, encoded by ND. GENE_LIST:
Equation: uri[c] = uri[m]
- Pyridoxal [extracellular space] <-> Pyridoxal [cytosol]. Pyridoxal transport, encoded by ND. GENE_LIST:
Equation: pydx[e] = pydx[c]
- Sphingosine 1-phosphate [cytosol] <-> Sphingosine 1-phosphate [extracellular space]. Sphingosine 1-phosphate transport, encoded by ND. GENE_LIST:
Equation: sphs1p[c] = sphs1p[e]
- L-Arabinose [extracellular space] <-> L-Arabinose [cytosol]. L-Arabinose transport, encoded by ND. GENE_LIST:
Equation: arab-L[e] = arab-L[c]
- L-Leucine [extracellular space] <-> L-Leucine [cytosol]. L-Leucine transport, encoded by ND. GENE_LIST:
Equation: leu-L[e] = leu-L[c]
- L-Leucine [cytosol] <-> L-Leucine [mitochondrion]. L-Leucine transport, encoded by ND. GENE_LIST:
Equation: leu-L[c] = leu-L[m]
- 5-Methyltetrahydrofolate [extracellular space] <-> 5-Methyltetrahydrofolate [cytosol]. 5-Methyltetrahydrofolate transport, encoded by ND. GENE_LIST:
Equation: 5mthf[e] = 5mthf[c]
- 5-Methyltetrahydrofolate [cytosol] <-> 5-Methyltetrahydrofolate [mitochondrion]. 5-Methyltetrahydrofolate transport, encoded by ND. GENE_LIST:
Equation: 5mthf[c] = 5mthf[m]
- trans-4-Hydroxy-L-proline [cytosol] <-> trans-4-Hydroxy-L-proline [mitochondrion]. trans-4-Hydroxy-L-proline transport, encoded by ND. GENE_LIST:
Equation: 4hpro-LT[c] = 4hpro-LT[m]
- Spermidine [extracellular space] -> Spermidine [cytosol]. Spermidine transport, encoded by ND. GENE_LIST:
Equation: spmd[e] = spmd[c]
- Dihydroxyacetone phosphate [mitochondrion] -> Dihydroxyacetone phosphate [cytosol]. Dihydroxyacetone phosphate transport, encoded by ND. GENE_LIST:
Equation: dhap[m] = dhap[c]
- L-Arabinitol [extracellular space] <-> L-Arabinitol [cytosol]. L-Arabinitol transport, encoded by ND. GENE_LIST:
Equation: abt[e] = abt[c]
- 4-Methyl-2-oxopentanoate [cytosol] -> 4-Methyl-2-oxopentanoate [mitochondrion]. 4-Methyl-2-oxopentanoate transport, encoded by ND. GENE_LIST:
Equation: 4mop[c] = 4mop[m]
- heptaglutamyl folate (THF) [mitochondrion] -> heptaglutamyl folate (THF) [cytosol]. heptaglutamyl folate (THF) transport, encoded by ND. GENE_LIST:
Equation: 7thf[m] = 7thf[c]
- Protoheme [mitochondrion] <-> Protoheme [cytosol]. Protoheme transport, encoded by ND. GENE_LIST:
Equation: pheme[m] = pheme[c]
- L-3-Amino-isobutanoate [mitochondrion] -> L-3-Amino-isobutanoate [cytosol]. L-3-Amino-isobutanoate transport, encoded by ND. GENE_LIST:
Equation: 3aib[m] = 3aib[c]
- L-3-Amino-isobutanoate [cytosol] -> L-3-Amino-isobutanoate [extracellular space]. L-3-Amino-isobutanoate transport, encoded by ND. GENE_LIST:
Equation: 3aib[c] = 3aib[e]
- ATP [cytosol] + H2O [cytosol] + cAMP [cytosol] -> ADP [cytosol] + H+ [cytosol] + Phosphate [cytosol] + cAMP [extracellular space]. cAMP transport, encoded by ND. GENE_LIST:
Equation: atp[c] + camp[c] + h2o[c] = adp[c] + camp[e] + h[c] + pi[c]
- Deoxyribose [extracellular space] <-> Deoxyribose [cytosol]. Deoxyribose transport, encoded by ND. GENE_LIST:
Equation: drib[e] = drib[c]
- Coenzyme A [cytosol] <-> Coenzyme A [mitochondrion]. Coenzyme A transport, encoded by ND. GENE_LIST:
Equation: coa[c] = coa[m]
- 2 ATP [cytosol] + 2 H2O [cytosol] + 3 Acetylcholine [cytosol] -> 2 ADP [cytosol] + 2 H+ [cytosol] + 2 Phosphate [cytosol] + 3 Acetylcholine [extracellular space]. Acetylcholine transport, encoded by ND. GENE_LIST:
Equation: (3.0) ach[c] + (2.0) atp[c] + (2.0) h2o[c] = (3.0) ach[e] + (2.0) adp[c] + (2.0) h[c] + (2.0) pi[c]
- sphingosylphosphorylcholine [cytosol] <-> sphingosylphosphorylcholine [extracellular space]. sphingosylphosphorylcholine  transport, encoded by ND. GENE_LIST:
Equation: spc[c] = spc[e]
- Superoxide anion [cytosol] <-> Superoxide anion [extracellular space]. Superoxide anion transport, encoded by ND. GENE_LIST:
Equation: o2s[c] = o2s[e]
- H2O [extracellular space] <-> H2O [cytosol]. H2O transport, encoded by ND. GENE_LIST:
Equation: h2o[e] = h2o[c]
- Acetate [extracellular space] <-> Acetate [cytosol]. Acetate transport, encoded by ND. GENE_LIST:
Equation: ac[e] = ac[c]
- Acetate [cytosol] <-> Acetate [mitochondrion]. Acetate transport, encoded by ND. GENE_LIST:
Equation: ac[c] = ac[m]
- CO2 [extracellular space] <-> CO2 [cytosol]. CO2 transport, encoded by ND. GENE_LIST:
Equation: co2[e] = co2[c]
- myo-Inositol [extracellular space] <-> myo-Inositol [cytosol]. myo-Inositol transport, encoded by ND. GENE_LIST:
Equation: inost[e] = inost[c]
- L-Ascorbate [extracellular space] <-> L-Ascorbate [cytosol]. L-Ascorbate transport, encoded by ND. GENE_LIST:
Equation: ascb-L[e] = ascb-L[c]
- ATP [cytosol] + H2O [cytosol] + 3 beta-Alanine [cytosol] -> ADP [cytosol] + H+ [cytosol] + Phosphate [cytosol] + 3 beta-Alanine [extracellular space]. beta-Alanine transport, encoded by ND. GENE_LIST:
Equation: (3.0) ala-B[c] + atp[c] + h2o[c] = adp[c] + (3.0) ala-B[e] + h[c] + pi[c]
- ATP [cytosol] + H2O [cytosol] + Phosphatidylserine (bacteria) [extracellular space] -> ADP [cytosol] + H+ [cytosol] + Phosphate [cytosol] + Phosphatidylserine (bacteria) [cytosol]. Phosphatidylserine (bacteria) transport, encoded by ND. GENE_LIST:
Equation: atp[c] + h2o[c] + ps_BAC[e] = adp[c] + h[c] + pi[c] + ps_BAC[c]
- ATP [cytosol] + H2O [cytosol] + Phosphatidylserine (bacteria) [cytosol] -> ADP [cytosol] + H+ [cytosol] + Phosphate [cytosol] + Phosphatidylserine (bacteria) [mitochondrion]. Phosphatidylserine (bacteria) transport, encoded by ND. GENE_LIST:
Equation: atp[c] + h2o[c] + ps_BAC[c] = adp[c] + h[c] + pi[c] + ps_BAC[m]
- Phosphatidylserine (bacteria) [cytosol] <-> Phosphatidylserine (bacteria) [mitochondrion]. Phosphatidylserine (bacteria) transport, encoded by ND. GENE_LIST:
Equation: ps_BAC[c] = ps_BAC[m]
- ATP [cytosol] + H2O [cytosol] + Phosphatidylserine [extracellular space] -> ADP [cytosol] + H+ [cytosol] + Phosphate [cytosol] + Phosphatidylserine [cytosol]. Phosphatidylserine transport, encoded by ND. GENE_LIST:
Equation: atp[c] + h2o[c] + ps[e] = adp[c] + h[c] + pi[c] + ps[c]
- ATP [cytosol] + H2O [cytosol] + Phosphatidylserine [cytosol] -> ADP [cytosol] + H+ [cytosol] + Phosphate [cytosol] + Phosphatidylserine [mitochondrion]. Phosphatidylserine transport, encoded by ND. GENE_LIST:
Equation: atp[c] + h2o[c] + ps[c] = adp[c] + h[c] + pi[c] + ps[m]
- Phosphatidylserine [cytosol] <-> Phosphatidylserine [mitochondrion]. Phosphatidylserine transport, encoded by ND. GENE_LIST:
Equation: ps[c] = ps[m]
- 27-Hydroxycholesterol [cytosol] <-> 27-Hydroxycholesterol [mitochondrion]. 27-Hydroxycholesterol transport, encoded by ND. GENE_LIST:
Equation: xol27oh[c] = xol27oh[m]
- 7alpha,12alpha-Dihydroxycholest-4-en-3-one [mitochondrion] <-> 7alpha,12alpha-Dihydroxycholest-4-en-3-one [cytosol]. 7alpha,12alpha-Dihydroxycholest-4-en-3-one transport, encoded by ND. GENE_LIST:
Equation: xoldiolone[m] = xoldiolone[c]
- 4-Hydroxybenzoate [cytosol] <-> 4-Hydroxybenzoate [mitochondrion]. 4-Hydroxybenzoate transport, encoded by ND. GENE_LIST:
Equation: 4hbz[c] = 4hbz[m]
- Ammonium [cytosol] <-> Ammonium [mitochondrion]. Ammonium transport, encoded by ND. GENE_LIST:
Equation: nh4[c] = nh4[m]
- 3-(4-Hydroxyphenyl)pyruvate [cytosol] <-> 3-(4-Hydroxyphenyl)pyruvate [mitochondrion]. 3-(4-Hydroxyphenyl)pyruvate transport, encoded by ND. GENE_LIST:
Equation: 34hpp[c] = 34hpp[m]
- 3-Methyl-2-oxobutanoate [cytosol] <-> 3-Methyl-2-oxobutanoate [mitochondrion]. 3-Methyl-2-oxobutanoate transport, encoded by ND. GENE_LIST:
Equation: 3mob[c] = 3mob[m]
- Pantetheine 4-phosphate [cytosol] <-> Pantetheine 4-phosphate [mitochondrion]. Pantetheine 4'-phosphate transport, encoded by ND. GENE_LIST:
Equation: pan4p[c] = pan4p[m]
- ATP [cytosol] + H2O [cytosol] + androsterone glucuronide [cytosol] -> ADP [cytosol] + H+ [cytosol] + Phosphate [cytosol] + androsterone glucuronide [extracellular space]. androsterone glucuronide transport, encoded by ND. GENE_LIST:
Equation: andrstrnglc[c] + atp[c] + h2o[c] = adp[c] + andrstrnglc[e] + h[c] + pi[c]
- Adenosine 3,5-bisphosphate [extracellular space] <-> Adenosine 3,5-bisphosphate [cytosol]. Adenosine 3',5'-bisphosphate transport, encoded by ND. GENE_LIST:
Equation: pap[e] = pap[c]
- Adenosine 3,5-bisphosphate [cytosol] <-> Adenosine 3,5-bisphosphate [mitochondrion]. Adenosine 3',5'-bisphosphate transport, encoded by ND. GENE_LIST:
Equation: pap[c] = pap[m]
- ATP [cytosol] + H2O [cytosol] -> ADP [cytosol] + Phosphate [cytosol] + H+ [extracellular space]. Mixed transport, encoded by ND. GENE_LIST:
Equation: atp[c] + h2o[c] = adp[c] + h[e] + pi[c]
- Melibiose [extracellular space] -> Melibiose [cytosol]. Melibiose transport, encoded by ND. GENE_LIST:
Equation: melib[e] = melib[c]
- L-Serine [extracellular space] <-> L-Serine [cytosol]. L-Serine transport, encoded by ND. GENE_LIST:
Equation: ser-L[e] = ser-L[c]
- L-Serine [cytosol] <-> L-Serine [mitochondrion]. L-Serine transport, encoded by ND. GENE_LIST:
Equation: ser-L[c] = ser-L[m]
- Methylglyoxal [cytosol] -> Methylglyoxal [extracellular space]. Methylglyoxal transport, encoded by ND. GENE_LIST:
Equation: mthgxl[c] = mthgxl[e]
- Sodium [extracellular space] <-> Sodium [cytosol]. Sodium transport, encoded by ND. GENE_LIST:
Equation: na1[e] = na1[c]
- Quinolinate [cytosol] <-> Quinolinate [mitochondrion]. Quinolinate transport, encoded by ND. GENE_LIST:
Equation: quln[c] = quln[m]
- L-Tryptophan [extracellular space] <-> L-Tryptophan [cytosol]. L-Tryptophan transport, encoded by ND. GENE_LIST:
Equation: trp-L[e] = trp-L[c]
- L-Tryptophan [cytosol] <-> L-Tryptophan [mitochondrion]. L-Tryptophan transport, encoded by ND. GENE_LIST:
Equation: trp-L[c] = trp-L[m]
- Hypoxanthine [extracellular space] <-> Hypoxanthine [cytosol]. Hypoxanthine transport, encoded by ND. GENE_LIST:
Equation: hxan[e] = hxan[c]
- ATP [cytosol] + H2O [cytosol] + Phosphatidylcholine [mitochondrion] -> ADP [cytosol] + H+ [cytosol] + Phosphate [cytosol] + Phosphatidylcholine [cytosol]. Phosphatidylcholine transport, encoded by ND. GENE_LIST:
Equation: atp[c] + h2o[c] + pchol[m] = adp[c] + h[c] + pchol[c] + pi[c]
- ATP [cytosol] + H2O [cytosol] + Phosphatidylcholine [cytosol] <-> ADP [cytosol] + H+ [cytosol] + Phosphate [cytosol] + Phosphatidylcholine [extracellular space]. Phosphatidylcholine transport, encoded by ND. GENE_LIST:
Equation: atp[c] + h2o[c] + pchol[c] = adp[c] + h[c] + pchol[e] + pi[c]
- 4-Aminobutanoate [extracellular space] <-> 4-Aminobutanoate [cytosol]. 4-Aminobutanoate transport, encoded by ND. GENE_LIST:
Equation: 4abut[e] = 4abut[c]
- 4-Aminobutanoate [cytosol] <-> 4-Aminobutanoate [mitochondrion]. 4-Aminobutanoate transport, encoded by ND. GENE_LIST:
Equation: 4abut[c] = 4abut[m]
- D-Lactate [extracellular space] <-> D-Lactate [cytosol]. D-Lactate transport, encoded by ND. GENE_LIST:
Equation: lac-D[e] = lac-D[c]
- D-Lactate [cytosol] <-> D-Lactate [mitochondrion]. D-Lactate transport, encoded by ND. GENE_LIST:
Equation: lac-D[c] = lac-D[m]
- 3,4-Dihydroxy-L-phenylalanine [extracellular space] <-> 3,4-Dihydroxy-L-phenylalanine [cytosol]. 3,4-Dihydroxy-L-phenylalanine transport, encoded by ND. GENE_LIST:
Equation: 34dhphe[e] = 34dhphe[c]
- 4-Hydroxyphenylacetate [cytosol] <-> 4-Hydroxyphenylacetate [extracellular space]. 4-Hydroxyphenylacetate transport, encoded by ND. GENE_LIST:
Equation: 4hphac[c] = 4hphac[e]
- Pyridoxamine [extracellular space] <-> Pyridoxamine [cytosol]. Pyridoxamine transport, encoded by ND. GENE_LIST:
Equation: pydam[e] = pydam[c]
- (S)-3-Hydroxybutanoate [extracellular space] <-> (S)-3-Hydroxybutanoate [cytosol]. (S)-3-Hydroxybutanoate transport, encoded by ND. GENE_LIST:
Equation: S3hb[e] = S3hb[c]
- (S)-3-Hydroxybutanoate [cytosol] <-> (S)-3-Hydroxybutanoate [mitochondrion]. (S)-3-Hydroxybutanoate transport, encoded by ND. GENE_LIST:
Equation: S3hb[c] = S3hb[m]
- ATP [cytosol] + H2O [cytosol] + 2 potassium [extracellular space] + 3 Sodium [cytosol] -> ADP [cytosol] + H+ [cytosol] + Phosphate [cytosol] + 2 potassium [cytosol] + 3 Sodium [extracellular space]. Na+/K+ exchanging ATPase, encoded by (eat-6 [WBGene00001137] or catp-4 [WBGene00007248] or catp-3 [WBGene00015660] or catp-2 [WBGene00015338] or catp-1 [WBGene00013672]) and (nkb-1 [WBGene00007646] or nkb-2 [WBGene00008074] or nkb-3 [WBGene00010117]). GENE_LIST: catp-4; catp-1; catp-3; catp-2; eat-6; nkb-3; nkb-2; nkb-1
Equation: atp[c] + h2o[c] + (2.0) k[e] + (3.0) na1[c] = adp[c] + h[c] + (2.0) k[c] + (3.0) na1[e] + pi[c]
- potassium [cytosol] + 3 Sodium [extracellular space] + D-Aspartate [extracellular space] -> D-Aspartate [cytosol] + potassium [extracellular space] + 3 Sodium [cytosol]. potassium and Sodium and D-Aspartate transport, encoded by ND. GENE_LIST:
Equation: asp-D[e] + k[c] + (3.0) na1[e] = asp-D[c] + k[e] + (3.0) na1[c]
- potassium [extracellular space] <-> potassium [cytosol]. potassium transport, encoded by ND. GENE_LIST:
Equation: k[e] = k[c]
- 2 Chloride [extracellular space] + hydroxide ion [cytosol] -> 2 Chloride [cytosol] + hydroxide ion [extracellular space]. chloride uptake with hydroxide exchange, encoded by ND. GENE_LIST:
Equation: (2.0) cl[e] + oh1[c] = (2.0) cl[c] + oh1[e]
- Chloride [cytosol] + 2 Sulfate [extracellular space] -> 2 Sulfate [cytosol] + Chloride [extracellular space]. Sulfate and Chloride transport, encoded by ND. GENE_LIST:
Equation: cl[c] + (2.0) so4[e] = cl[e] + (2.0) so4[c]
- Bicarbonate [extracellular space] + Chloride [cytosol] <-> Bicarbonate [cytosol] + Chloride [extracellular space]. Bicarbonate and Chloride transport, encoded by ND. GENE_LIST:
Equation: cl[c] + hco3[e] = cl[e] + hco3[c]
- 2 Bicarbonate [cytosol] + Chloride [extracellular space] -> 2 Bicarbonate [extracellular space] + Chloride [cytosol]. Bicarbonate and Chloride transport, encoded by ND. GENE_LIST:
Equation: cl[e] + (2.0) hco3[c] = cl[c] + (2.0) hco3[e]
- Bicarbonate [cytosol] + Bilirubin beta-diglucuronide [extracellular space] <-> Bicarbonate [extracellular space] + Bilirubin beta-diglucuronide [cytosol]. Bilirubin beta-diglucuronide and Bicarbonate transport, encoded by ND. GENE_LIST:
Equation: bildglcur[e] + hco3[c] = bildglcur[c] + hco3[e]
- Bicarbonate [cytosol] + Prostaglandin D2 [extracellular space] <-> Prostaglandin D2 [cytosol] + Bicarbonate [extracellular space]. Bicarbonate and Prostaglandin D2 transport, encoded by ND. GENE_LIST:
Equation: hco3[c] + prostgd2[e] = hco3[e] + prostgd2[c]
- Bicarbonate [cytosol] + Cholate [extracellular space] <-> Cholate [cytosol] + Bicarbonate [extracellular space]. Bicarbonate and Cholate transport, encoded by ND. GENE_LIST:
Equation: cholate[e] + hco3[c] = cholate[c] + hco3[e]
- ATP [cytosol] + H2O [cytosol] + Cholate [cytosol] -> ADP [cytosol] + H+ [cytosol] + Phosphate [cytosol] + Cholate [extracellular space]. Cholate transport, encoded by ND. GENE_LIST:
Equation: atp[c] + cholate[c] + h2o[c] = adp[c] + cholate[e] + h[c] + pi[c]
- 2 Sodium [extracellular space] + Cholate [extracellular space] -> Cholate [cytosol] + 2 Sodium [cytosol]. Sodium and Cholate transport, encoded by ND. GENE_LIST:
Equation: cholate[e] + (2.0) na1[e] = cholate[c] + (2.0) na1[c]
- Bicarbonate [cytosol] + Bilirubin [extracellular space] <-> Bicarbonate [extracellular space] + Bilirubin [cytosol]. Bicarbonate and Bilirubin transport, encoded by ND. GENE_LIST:
Equation: bilirub[e] + hco3[c] = bilirub[c] + hco3[e]
- Bicarbonate [cytosol] + 2 Chloride [extracellular space] -> Bicarbonate [extracellular space] + 2 Chloride [cytosol]. Bicarbonate and Chloride transport, encoded by ND. GENE_LIST:
Equation: (2.0) cl[e] + hco3[c] = (2.0) cl[c] + hco3[e]
- 2 Iodide [cytosol] + Chloride [extracellular space] -> Chloride [cytosol] + 2 Iodide [extracellular space]. Iodide and Chloride transport, encoded by ND. GENE_LIST:
Equation: cl[e] + (2.0) i[c] = cl[c] + (2.0) i[e]
- Iodide [extracellular space] <-> Iodide [cytosol]. iodide transport, encoded by ND. GENE_LIST:
Equation: i[e] = i[c]
- 2-Oxobutanoate [mitochondrion] -> 2-Oxobutanoate [cytosol]. 2-Oxobutanoate transport (mitochondria/cytosol), encoded by ND. GENE_LIST:
Equation: 2obut[m] = 2obut[c]
- 2-Oxobutanoate [cytosol] -> 2-Oxobutanoate [mitochondrion]. 2-Oxobutanoate transport (cytosol/mitochondria), encoded by ND. GENE_LIST:
Equation: 2obut[c] = 2obut[m]
- Cholesterol [extracellular space] -> Cholesterol [cytosol]. cholesterol uptake, encoded by chup-1 [WBGene00006477]. GENE_LIST: chup-1
Equation: chsterol[e] = chsterol[c]
- Cholesterol [cytosol] <-> Cholesterol [mitochondrion]. Cholesterol transport, encoded by ND. GENE_LIST:
Equation: chsterol[c] = chsterol[m]
- ATP [cytosol] + H2O [cytosol] + Cholesterol [cytosol] -> ADP [cytosol] + H+ [cytosol] + Phosphate [cytosol] + Cholesterol [extracellular space]. Cholesterol transport, encoded by ND. GENE_LIST:
Equation: atp[c] + chsterol[c] + h2o[c] = adp[c] + chsterol[e] + h[c] + pi[c]